Aminosugar metabolism in Staphylococcus aureus M1277
Subsystem of AGORA2 Staphylococcus aureus M1277, a genome-scale metabolic model of Staphylococcus aureus M1277, version 2.01. It holds 13 reactions and 16 genes.

reaction | equation | compartment | EC | gene rule | PMID
ACNML: N-Acetylneuraminate lyase | N-acetylneuraminate => N-acetyl-D-mannosamine + Pyruvate | cytosol | 4.1.3.3 | U7K_RS16495 | -
AMANK: N-Acetyl-D-Mannosamine Kinase | N-acetyl-D-mannosamine + ATP => N-acetyl-D-mannosamine 6-phosphate(2-) + ADP + H+ | cytosol | 2.7.1.60 | U7K_RS16500 | -
AMANAPEr: N-acetylmannosamine 6-phosphate epimerase | N-acetyl-D-mannosamine 6-phosphate(2-) <=> N-acetyl-D-glucosamine 6-phosphate(2-) | cytosol | 5.1.3.9 | U7K_RS16510 | -
AGDC: N-Acetylglucosamine-6-Phosphate Deacetylase | N-acetyl-D-glucosamine 6-phosphate(2-) + H2O => Acetate + D-Glucosamine 6-phosphate | cytosol | 3.5.1.25 | U7K_RS04975 | -
G6PDA: Glucosamine-6-Phosphate Deaminase | D-Glucosamine 6-phosphate + H2O => D-Fructose 6-phosphate + Ammonium | cytosol | 3.5.99.6 | U7K_RS04335 | -
GF6PTA: Glutamine-Fructose-6-Phosphate Transaminase | D-Fructose 6-phosphate + L-glutamine => D-Glucosamine 6-phosphate + L-glutamate | cytosol | 2.6.1.16 | 1158483.3.1621.peg | -
UAG2EMA: UDP-N-acetyl-D-glucosamine 2-epimerase (Hydrolysis) | H2O + UDP-N-acetyl-alpha-D-glucosamine(2-) <=> N-acetyl-D-mannosamine + H+ + UDP | cytosol | 3.2.1.183, 5.1.3.14, 5.1.3.7 | U7K_RS15760 or U7K_RS15715 or U7K_RS12050 | -
UAGDP: UDP-N-Acetylglucosamine Diphosphorylase | N-Acetyl-D-glucosamine 1-phosphate + H+ + UTP => Diphosphate + UDP-N-acetyl-alpha-D-glucosamine(2-) | cytosol | 2.7.7.23 | 1158483.3.2637_5_4.peg | -
UAG2E: UDP-N-acetylglucosamine 2-epimerase | UDP-N-acetyl-alpha-D-glucosamine(2-) <=> UDP-N-acetyl-D-mannosamine | cytosol | 5.1.3.14 | U7K_RS12050 or U7K_RS15760 or U7K_RS15715 | -
UACMAMAT: beta-1,4-N-acetylmannosaminyltransferase | UDP-N-acetyl-D-mannosamine + Undecaprenyl diphospho N-acetyl-glucosamine <=> N-Acetyl-beta-D-mannosaminyl-1,4-N-acetyl-D- glucosaminyldiphosphoundecaprenol + H+ + UDP | cytosol | 2.4.1.187 | U7K_RS04655 | -
UACMAMO: UDP-N-acetyl-D-mannosamine oxidoreductase | H2O + 2 NAD+ + UDP-N-acetyl-D-mannosamine => 3 H+ + 2 NADH + UDP-N-acetyl-D-mannosaminouronate | cytosol | 1.1.1.336 | U7K_RS15755 | -
UAG4E: UDP-N-Acetylglucosamine 4-Epimerase | UDP-N-acetyl-alpha-D-glucosamine(2-) <=> UDP-N-acetyl-D-galactosamine(2-) | cytosol | 5.1.3.7 | U7K_RS15575 or U7K_RS15750 | -
UAGCVT_r: UDP-N-acetylglucosamine 1-carboxyvinyltransferase (EC 2.5.1.7) | Phosphoenolpyruvate + UDP-N-acetyl-alpha-D-glucosamine(2-) <=> phosphate + UDP-N-acetyl-3-O-(1-carboxyvinyl)-D-glucosamine | cytosol | 2.5.1.7 | U7K_RS12115 or U7K_RS11995 | -